ModelinRefCondition_sl2a6o_c (bgoli/cbmpy-dev): Alternate Carbon Metabolism
Organism: an organism or community that the file does not name
19 reactions.
The model file names no subsystems; reactions are grouped by the subsystem or pathway that their identifiers have in BiGG, VMH, KEGG or MetaCyc, so a group may be only a fragment of its pathway.

1. UDPglucose--hexose-1-phosphate uridylyltransferase, EC 2.7.7.12
   alpha-D-Galactose 1-phosphate + UDPglucose <-> UDPgalactose + D-Glucose 1-phosphate  (cytosol)

2. phosphoglucomutase, EC 5.4.2.2, 5.4.2.5, 5.4.2.8
   D-Glucose 1-phosphate <-> D-Glucose 6-phosphate  (cytosol)

3. UDPglucose 4-epimerase, EC 5.1.3.2
   UDPglucose <-> UDPgalactose  (cytosol)

4. lacaldehyde reductase (S-propane-1,2-diol forming), EC 1.1.1.77
   H+ + NADH + L-Lactaldehyde <-> NAD+ + (S)-Propane-1,2-diol  (cytosol)

5. D-fructokinase // D-fructose(D-mannose)kinase // fructokinase // fructokinase (phosphorylating), EC 2.7.1.1, 2.7.1.4
   ATP + D-Fructose -> ADP + H+ + D-Fructose 6-phosphate  (cytosol)

6. mannose-6-phosphate isomerase, EC 5.3.1.8
   D-Mannose 6-phosphate <-> D-Fructose 6-phosphate  (cytosol)

7. phosphopentomutase, EC 5.4.2, 5.4.2.2, 5.4.2.7
   alpha-D-Ribose 1-phosphate <-> alpha-D-Ribose 5-phosphate  (cytosol)

8. Phosphoglycolate phosphatase, EC 3.1.3.18
   H2O + 2-Phosphoglycolate -> Phosphate + Glycolate  (cytosol)

9. phosphomannomutase, EC 5.4.2.8
   D-Mannose 1-phosphate <-> D-Mannose 6-phosphate  (cytosol)

10. Deoxyribokinase, EC 2.7.1.15
   ATP + Deoxyribose -> ADP + H+ + 2-Deoxy-D-ribose 5-phosphate  (cytosol)

11. deoxyribose-phosphate aldolase, EC 4.1.2.4
   2-Deoxy-D-ribose 5-phosphate -> Acetaldehyde + Glyceraldehyde 3-phosphate  (cytosol)

12. alcohol dehydrogenase (glycerol), EC 1.1.1.21, 1.1.1.72
   H+ + NADH + D-Glyceraldehyde <-> NAD+ + Glycerol  (cytosol)

13. Glycerol dehydrogenase, EC 1.1.1.6
   NAD+ + Glycerol -> H+ + NADH + Dihydroxyacetone  (cytosol)

14. glycerol kinase, EC 2.7.1.30
   ATP + Glycerol -> ADP + H+ + Glycerol 3-phosphate  (cytosol)

15. glycerol-3-phosphate dehydrogenase (NAD), EC 1.1.1.94
   NAD+ + Glycerol 3-phosphate <-> H+ + NADH + Dihydroxyacetone phosphate  (cytosol)

16. Phosphofructokinase (2), EC 2.7.1.11, 2.7.1.144, 2.7.1.56
   ATP + D-Tagatose 6-phosphate -> ADP + H+ + D-Tagatose 1,6-biphosphate  (cytosol)

17. Cytidine hydrolase, EC 3.2.2.3, 3.2.2.8
   H2O + Cytidine -> Cytosine + D-Ribose  (cytosol)

18. ribokinase, EC 2.7.1.15
   ATP + D-Ribose -> ADP + H+ + alpha-D-Ribose 5-phosphate  (cytosol)

19. tartronate semialdehyde reductase, EC 1.1.1, 1.1.1.60
   H+ + NADH + 2-Hydroxy-3-oxopropanoate <-> NAD+ + (R)-Glycerate  (cytosol)